Cardiolipin Biosynthesis CL(13:0/i-17:0/i-21:0/i-22:0) (SMP0198402)

Organism: Homo sapiens
Category: Metabolite Pathway / Metabolic

Summary:
Cardiolipin (CL) is an important component of the inner mitochondrial membrane where it constitutes about 20% of the total lipid composition. It is essential for the optimal function of numerous enzymes that are involved in mitochondrial energy metabolism (Wikipedia). Cardiolipin biosynthesis occurs mainly in the mitochondria, but there also exists an alternative synthesis route for CDP-diacylglycerol that takes place in the endoplasmic reticulum. This second route may supplement this pathway. All membrane-localized enzymes are coloured dark green in the image. First, dihydroxyacetone phosphate (or glycerone phosphate) from glycolysis is used by the cytosolic enzyme glycerol-3-phosphate dehydrogenase [NAD(+)] to synthesize sn-glycerol 3-phosphate. Second, the mitochondrial outer membrane enzyme glycerol-3-phosphate acyltransferase esterifies an acyl-group to the sn-1 position of sn-glycerol 3-phosphate to form 1-acyl-sn-glycerol 3-phosphate (lysophosphatidic acid or LPA). Third, the enzyme 1-acyl-sn-glycerol-3-phosphate acyltransferase converts LPA into phosphatidic acid (PA or 1,2-diacyl-sn-glycerol 3-phosphate) by esterifying an acyl-group to the sn-2 position of the glycerol backbone. PA is then transferred to the inner mitochondrial membrane to continue cardiolipin synthesis. Fourth, magnesium-dependent phosphatidate cytidylyltransferase catalyzes the conversion of PA into CDP-diacylglycerol. Fifth, CDP-diacylglycerol--glycerol-3-phosphate 3-phosphatidyltransferase synthesizes phosphatidylglycerophosphate (PGP). Sixth, phosphatidylglycerophosphatase and protein-tyrosine phosphatase dephosphorylates PGP to form phosphatidylglycerol (PG). Last, cardiolipin synthase catalyzes the synthesis of cardiolipin by transferring a phosphatidyl group from a second CDP-diacylglycerol to PG. It requires a divalent metal cation cofactor.

Reactions among these elements:
1. Dihydroxyacetone phosphate + NADH => Glycerol 3-phosphate + NAD; catalysed by Glycerol-3-phosphate dehydrogenase [NAD(+)], cytoplasmic (GPD1)

Proteins:
Glycerol-3-phosphate dehydrogenase [NAD(+)], cytoplasmic (GPD1, P21695); 1-Acyl-sn-glycerol-3-phosphate acyltransferase epsilon (AGPAT5, Q9NUQ2); Phosphatidate cytidylyltransferase 2 (CDS2, O95674); CDP-diacylglycerol--glycerol-3-phosphate 3-phosphatidyltransferase, mitochondrial (PGS1, Q32NB8); Phosphatidylglycerophosphatase and protein-tyrosine phosphatase 1 (PTPMT1, Q8WUK0); Cardiolipin synthase (CRLS1, Q9UJA2); Glycerol-3-phosphate acyltransferase

Genes in the diagram:
GPAM

Metabolites:
CDP-DG(i-21:0/i-22:0); Coenzyme A; Cytidine monophosphate; Cytidine triphosphate; Dihydroxyacetone phosphate; Glycerol 3-phosphate; Hydrogen Ion; Isoheptadecanoyl-CoA; NAD; NADH; PG(16:0/16:0); Phosphate; Pyrophosphate; Tridecanoyl-CoA; Water

References:
PMID 16678169, PMID 21173190, PMID 22409430, PMID 18238778, PMID 24549054, PMID 7772607, PMID 14702039, PMID 17974005